One subsystem of Path2Models BMID000000141946, a genome-scale metabolic model of Spirochaeta caldaria (strain ATCC 51460 / DSM 7334 / H1): 17 reactions and 24 genes.
The model assigns no subsystems; reactions are grouped by the KEGG pathway of their KEGG reaction, so a group may be only a fragment of its pathway. Arrows are two-way because the pipeline did not curate directions.

1. 1-Deoxy-D-xylulose-5-phosphate pyruvate-lyase (carboxylating), EC 2.2.1.7
   H(+) + pyruvate + D-glyceraldehyde 3-phosphate ⇌ CO(2) + 1-deoxy-D-xylulose 5-phosphate(2-)  (intracellular)
   Genes: Spica_1199 or MetaCyc_GHIK_1238_MONOMER or MetaCyc_GHIK_2143_MONOMER
   KEGG R05636

2. 1-Deoxy-D-xylulose-5-phosphate isomeroreductase, EC 1.1.1.267
   H(+) + NADPH + 1-deoxy-D-xylulose 5-phosphate(2-) ⇌ 2-C-methyl-D-erythritol 4-phosphate(2-) + NADP(+)  (intracellular)
   Genes: Spica_1420 or MetaCyc_GHIK_1464_MONOMER
   KEGG R05688

3. CTP: 2-C-Methyl-D-erythritol 4-phosphate cytidylyltransferase, EC 2.7.7.60
   H(+) + diphosphate(3-) + 4-CDP-2-C-methyl-D-erythritol(2-) ⇌ H(+) + 2-C-methyl-D-erythritol 4-phosphate(2-) + CTP(3-)  (intracellular)
   Genes: Spica_2107 or MetaCyc_GHIK_2162_MONOMER
   KEGG R05633

4. dimethyallyl diphosphate:NADP+ oxidoreductase, EC 1.17.1.2
   Dimethylallyl diphosphate + H2O + NADP(+) ⇌ H(+) + NADPH + 1-hydroxy-2-methyl-2-(E)-butenyl 4-diphosphate  (intracellular)
   Genes: Spica_1830 or MetaCyc_GHIK_1883_MONOMER
   KEGG R07219

5. (E)-4-hydroxy-3-methylbut-2-en-1-yl-diphosphate:oxidized ferredoxin oxidoreductase (hydrating), EC 1.17.7.1
   H(+) + 2-C-methyl-D-erythritol 2,4-cyclic diphosphate(2-) + 2 reduced ferredoxin ⇌ 2 oxidized ferredoxin + H2O + 1-hydroxy-2-methyl-2-(E)-butenyl 4-diphosphate  (intracellular)
   Genes: Spica_1498 or MetaCyc_GHIK_1542_MONOMER
   KEGG R08689

6. R08210, EC 1.17.1.2
   Dimethylallyl diphosphate + H2O + NAD(+) ⇌ H(+) + NADH(2-) + 1-hydroxy-2-methyl-2-(E)-butenyl 4-diphosphate  (intracellular)
   Genes: Spica_1830
   KEGG R08210

7. isopentenyl-diphosphate:NAD(P)+ oxidoreductase, EC 1.17.1.2
   H2O + NADP(+) + Isopentenyl diphosphate ⇌ H(+) + NADPH + 1-hydroxy-2-methyl-2-(E)-butenyl 4-diphosphate  (intracellular)
   Genes: Spica_1830 or MetaCyc_GHIK_1883_MONOMER
   KEGG R05884

8. isopentenyl-diphosphate:NAD+ oxidoreductase, EC 1.17.1.2
   H2O + NAD(+) + Isopentenyl diphosphate ⇌ H(+) + NADH(2-) + 1-hydroxy-2-methyl-2-(E)-butenyl 4-diphosphate  (intracellular)
   Genes: Spica_1830
   KEGG R08209

9. 2-trans,6-trans-farnesol:NADP+ 1-oxidoreductase, EC 1.1.1.216
   H(+) + (2E,6E)-farnesal + NADPH ⇌ (2E,6E)-farnesol + NADP(+)  (intracellular)
   KEGG R03264

10. ATP:4-(Cytidine 5'-diphospho)-2-C-methyl-D-erythritol 2-phosphotransferase, EC 2.7.1.148
   H(+) + 4-CDP-2-C-methyl-D-erythritol 2-phosphate + ADP ⇌ 4-CDP-2-C-methyl-D-erythritol(2-) + ATP  (intracellular)
   Genes: Spica_0790 or MetaCyc_GHIK_814_MONOMER
   KEGG R05634

11. 2-Phospho-4-(cytidine 5'-diphospho)-2-C-methyl-D-erythritol CMP-lyase (cyclizing), EC 4.6.1.12
   4-CDP-2-C-methyl-D-erythritol 2-phosphate ⇌ 2-C-methyl-D-erythritol 2,4-cyclic diphosphate(2-) + CMP  (intracellular)
   Genes: Spica_2108 or MetaCyc_GHIK_2163_MONOMER
   KEGG R05637

12. CAAX protease, EC 3.4.22.-, 3.4.24.84
   H2O + S-Farnesyl protein ⇌ a peptide + Protein C-terminal S-farnesyl-L-cysteine  (intracellular)
   Genes: Spica_2670
   KEGG R09845

13. Isopentenyl-diphosphate delta3-delta2-isomerase, EC 5.3.3.2
   Dimethylallyl diphosphate ⇌ Isopentenyl diphosphate  (intracellular)
   KEGG R01123

14. (2E,6E)-farnesyl-diphosphate:isopentenyl-diphosphate cistransferase (adding 8 isopentenyl units), EC 2.5.1.31
   Farnesyl diphosphate + 8 Isopentenyl diphosphate ⇌ 8 diphosphate(3-) + Undecaprenyl diphosphate  (intracellular)
   Genes: Spica_1418 or MetaCyc_GHIK_1462_MONOMER
   KEGG R06447

15. (2E,6E)-farnesyl-diphosphate:isopentenyl-diphosphate farnesyltranstransferase (adding 4 isopentenyl units), EC 2.5.1.30
   Farnesyl diphosphate + 4 Isopentenyl diphosphate ⇌ 4 diphosphate(3-) + all-trans-Heptaprenyl diphosphate  (intracellular)
   Genes: Spica_0140 or Spica_2584 or MetaCyc_GHIK_141_MONOMER or MetaCyc_GHIK_2642_MONOMER
   KEGG R09247

16. (2E,6E)-farnesyl-diphosphate:isopentenyl-diphosphate farnesyltranstransferase (adding 5 isopentenyl units), EC 2.5.1.90
   Farnesyl diphosphate + 5 Isopentenyl diphosphate ⇌ 5 diphosphate(3-) + all-trans-Octaprenyl diphosphate  (intracellular)
   Genes: Spica_0347
   KEGG R09248

17. GPPSYN-RXN, EC 2.5.1.1, 2.5.1.10, 2.5.1.29
   Dimethylallyl diphosphate + Isopentenyl diphosphate ⇌ Geranyl diphosphate + diphosphate(3-)  (intracellular)
   Genes: MetaCyc_GHIK_355_MONOMER
   KEGG R01658

Genes: Spica_1199, MetaCyc_GHIK_1238_MONOMER, MetaCyc_GHIK_2143_MONOMER, Spica_1420, MetaCyc_GHIK_1464_MONOMER, Spica_2107, MetaCyc_GHIK_2162_MONOMER, Spica_0790, MetaCyc_GHIK_814_MONOMER, Spica_2108, MetaCyc_GHIK_2163_MONOMER, Spica_1498, MetaCyc_GHIK_1542_MONOMER, Spica_1830, MetaCyc_GHIK_1883_MONOMER, Spica_1418, MetaCyc_GHIK_1462_MONOMER, Spica_0140, Spica_2584, MetaCyc_GHIK_141_MONOMER, MetaCyc_GHIK_2642_MONOMER, Spica_0347, Spica_2670, MetaCyc_GHIK_355_MONOMER

Subsystem: Terpenoid backbone biosynthesis